AGORA2 Clostridium innocuum 2959: Vitamin B2 metabolism
Organism: Clostridium innocuum 2959
4 reactions and 3 genes.

- ATP + GTP => AMP + Guanosine 3-diphosphate 5-triphosphate + H+ in the cytosol. GTP diphosphokinase (EC 2.7.6.5), encoded by g.32468.CDS.3610. MetaNetX MNXR69192.
- H2O + NMN => phosphate + N-Ribosylnicotinamide in the cytosol. 5-Nucleotidase (dTMP) (EC 3.1.3.35, 3.1.3.5, 3.1.3.89), encoded by g.32468.CDS.3765. MetaNetX MNXR15016.
- ATP + Riboflavin => ADP + FMN + H+ in the cytosol. Riboflavin Kinase (EC 2.7.1.26), encoded by 999413.4.3604_17_19.peg. KEGG R00549; MetaNetX MNXR103429.
- ATP + FMN + H+ => FAD + Diphosphate in the cytosol. FMN Adenylyltransferase (EC 2.7.7.2), encoded by 999413.4.3604_17_19.peg. Rhea 17240; KEGG R00161; MetaNetX MNXR95501.